Mus musculus (SchroederLabWSU/ecMMU1868-TPS): Transport, peroxisomal (part 2 of 2)
Organism: Mus musculus
263 reactions and 13 genes.

reaction | equation | compartment | EC | gene rule | PMID
DGCHOLtx: Bile acid intracellular transport | Glycochenodeoxycholate [peroxisome] → Glycochenodeoxycholate [cytoplasm] | several | - | - | -
DGCHOLtx_REV: Bile acid intracellular transport (reversible) | Glycochenodeoxycholate [cytoplasm] → Glycochenodeoxycholate [peroxisome] | several | - | - | -
ETOHtx: Ethanol transport via diffusion, glyoxysome | Ethanol [cytoplasm] → Ethanol [peroxisome] | several | - | - | -
ETOHtx_REV: Ethanol transport via diffusion, glyoxysome (reversible) | Ethanol [peroxisome] → Ethanol [cytoplasm] | several | - | - | -
FA160COAabcp_1: Fatty acyl-CoA peroxisomal transport via ABC system (16:0) | ATP [cytoplasm] + H2O [cytoplasm] + Palmitoyl Coenzyme A (N-C16:0 Coenzyme A) [cytoplasm] + 0.0505302 prot_P48410 [cytoplasm] → ADP [cytoplasm] + H+ [cytoplasm] + Orthophosphate [cytoplasm] + Palmitoyl Coenzyme A (N-C16:0 Coenzyme A) [peroxisome] | several | - | Abcd1 | -
PMTCOAtx_REV: Fatty acid intracellular transport (reversible) | Palmitoyl Coenzyme A (N-C16:0 Coenzyme A) [peroxisome] → Palmitoyl Coenzyme A (N-C16:0 Coenzyme A) [cytoplasm] | several | - | - | -
PMTCOAtx: Fatty acid intracellular transport | Palmitoyl Coenzyme A (N-C16:0 Coenzyme A) [cytoplasm] → Palmitoyl Coenzyme A (N-C16:0 Coenzyme A) [peroxisome] | several | - | - | -
FA160tp: Fatty acid peroxisomal transport | Hexadecanoate (N-C16:0) [peroxisome] → Hexadecanoate (N-C16:0) [cytoplasm] | several | - | - | -
r2498: ATP-binding Cassette (ABC) TCDB:3.A.1.203.3 | ATP [cytoplasm] + H2O [cytoplasm] + Hexadecanoate (N-C16:0) [cytoplasm] + 10.3905 prot_P48410 [cytoplasm] → ADP [cytoplasm] + H+ [cytoplasm] + Hexadecanoate (N-C16:0) [peroxisome] + Orthophosphate [cytoplasm] | several | - | Abcd1 | -
FORMCOAtx: Formyl coa transport | Formyl Coenzyme A [peroxisome] → Formyl Coenzyme A [cytoplasm] | several | - | - | -
FORMCOAtx_REV: Formyl coa transport (reversible) | Formyl Coenzyme A [cytoplasm] → Formyl Coenzyme A [peroxisome] | several | - | - | -
FRDPtc: Lipid, flip-flop intracellular transport | Farnesyl Diphosphate [peroxisome] → Farnesyl Diphosphate [cytoplasm] | several | - | - | -
FRDPtc_REV: Lipid, flip-flop intracellular transport (reversible) | Farnesyl Diphosphate [cytoplasm] → Farnesyl Diphosphate [peroxisome] | several | - | - | -
FRDPtr: Lipid, flip-flop intracellular transport | Farnesyl Diphosphate [peroxisome] → Farnesyl Diphosphate [endoplasmic_reticulum] | several | - | - | -
FRDPtr_REV: Lipid, flip-flop intracellular transport (reversible) | Farnesyl Diphosphate [endoplasmic_reticulum] → Farnesyl Diphosphate [peroxisome] | several | - | - | -
GCHOLAtx: Bile acid intracellular transport | Glycocholate [peroxisome] → Glycocholate [cytoplasm] | several | - | - | -
GCHOLAtx_REV: Bile acid intracellular transport (reversible) | Glycocholate [cytoplasm] → Glycocholate [peroxisome] | several | - | - | -
GLXtp: Glyoxylate transport  peroxisomal | Glyoxylate [cytoplasm] → Glyoxylate [peroxisome] | several | - | - | -
GLXtp_REV: Glyoxylate transport  peroxisomal (reversible) | Glyoxylate [peroxisome] → Glyoxylate [cytoplasm] | several | - | - | -
GLY3Pt: Glycerol phopshate free diffusion | Glycerol 3-Phosphate [peroxisome] → Glycerol 3-Phosphate [cytoplasm] | several | - | - | -
GLY3Pt_REV: Glycerol phopshate free diffusion (reversible) | Glycerol 3-Phosphate [cytoplasm] → Glycerol 3-Phosphate [peroxisome] | several | - | - | -
GLYtp: Glycine passive transport to peroxisome | Glycine [cytoplasm] → Glycine [peroxisome] | several | - | - | -
GLYtp_REV: Glycine passive transport to peroxisome (reversible) | Glycine [peroxisome] → Glycine [cytoplasm] | several | - | - | -
HDD2COAtx: Hdd2coa intracellular transport | Trans-Hexadec-2-Enoyl Coenzyme A [cytoplasm] → Trans-Hexadec-2-Enoyl Coenzyme A [peroxisome] | several | - | - | -
HDD2COAtx_REV: Hdd2coa intracellular transport (reversible) | Trans-Hexadec-2-Enoyl Coenzyme A [peroxisome] → Trans-Hexadec-2-Enoyl Coenzyme A [cytoplasm] | several | - | - | -
HEXCCOAtx: Fatty acid intracellular transport | Hexacosanoyl Coenzyme A [cytoplasm] → Hexacosanoyl Coenzyme A [peroxisome] | several | - | - | -
HEXCCOAtx_REV: Fatty acid intracellular transport (reversible) | Hexacosanoyl Coenzyme A [peroxisome] → Hexacosanoyl Coenzyme A [cytoplasm] | several | - | - | -
HMGCOAtx: Hydroxymethylglutaryl-CoA reversible peroxisomal transport | Hydroxymethylglutaryl Coenzyme A [cytoplasm] → Hydroxymethylglutaryl Coenzyme A [peroxisome] | several | - | - | -
HMGCOAtx_REV: Hydroxymethylglutaryl-CoA reversible peroxisomal transport (reversible) | Hydroxymethylglutaryl Coenzyme A [peroxisome] → Hydroxymethylglutaryl Coenzyme A [cytoplasm] | several | - | - | -
HMR_1104: HMR 1104 | Leukotriene B4 [cytoplasm] → Leukotriene B4 [peroxisome] | several | - | - | -
HMR_1104_REV: HMR 1104 (reversible) | Leukotriene B4 [peroxisome] → Leukotriene B4 [cytoplasm] | several | - | - | -
HMR_1135: HMR 1135 | W-Carboxy Leukotriene B4 [cytoplasm] → W-Carboxy Leukotriene B4 [peroxisome] | several | - | - | -
HMR_1135_REV: HMR 1135 (reversible) | W-Carboxy Leukotriene B4 [peroxisome] → W-Carboxy Leukotriene B4 [cytoplasm] | several | - | - | -
HMR_1242: HMR 1242 | 20-COOH-10,11-Dihydro-Leukotriene B4 [cytoplasm] → 20-COOH-10,11-Dihydro-Leukotriene B4 [peroxisome] | several | - | - | -
HMR_1242_REV: HMR 1242 (reversible) | 20-COOH-10,11-Dihydro-Leukotriene B4 [peroxisome] → 20-COOH-10,11-Dihydro-Leukotriene B4 [cytoplasm] | several | - | - | -
HMR_1283: HMR 1283 | 10,11-Dihydro-12-Epi-Leukotriene B4 [cytoplasm] → 10,11-Dihydro-12-Epi-Leukotriene B4 [peroxisome] | several | - | - | -
HMR_1283_REV: HMR 1283 (reversible) | 10,11-Dihydro-12-Epi-Leukotriene B4 [peroxisome] → 10,11-Dihydro-12-Epi-Leukotriene B4 [cytoplasm] | several | - | - | -
HMR_1623: HMR 1623 | 3Alpha,7Alpha,12Alpha-Trihydroxy-5Beta-Cholestanoate [cytoplasm] → 3Alpha,7Alpha,12Alpha-Trihydroxy-5Beta-Cholestanoate [peroxisome] | several | - | - | -
HMR_1623_REV: HMR 1623 (reversible) | 3Alpha,7Alpha,12Alpha-Trihydroxy-5Beta-Cholestanoate [peroxisome] → 3Alpha,7Alpha,12Alpha-Trihydroxy-5Beta-Cholestanoate [cytoplasm] | several | - | - | -
r2517: ATP-binding Cassette (ABC) TCDB:3.A.1.203.1 | ATP [cytoplasm] + H2O [cytoplasm] + 140.424 prot_P55096 [cytoplasm] + 3Alpha,7Alpha,12Alpha-Trihydroxy-5Beta-Cholestanoate [cytoplasm] → ADP [cytoplasm] + H+ [cytoplasm] + Orthophosphate [cytoplasm] + 3Alpha,7Alpha,12Alpha-Trihydroxy-5Beta-Cholestanoate [peroxisome] | several | - | Abcd3 | -
THCHOLSTOICtm_REV: Lipid, flip-flop intracellular transport (reversible) | 3Alpha,7Alpha,12Alpha-Trihydroxy-5Beta-Cholestanoate [peroxisome] → 3Alpha,7Alpha,12Alpha-Trihydroxy-5Beta-Cholestanoate [mitochondrion] | several | - | - | -
THCHOLSTOICtm: Lipid, flip-flop intracellular transport | 3Alpha,7Alpha,12Alpha-Trihydroxy-5Beta-Cholestanoate [mitochondrion] → 3Alpha,7Alpha,12Alpha-Trihydroxy-5Beta-Cholestanoate [peroxisome] | several | - | - | -
HMR_3018: HMR 3018 | Tricosanoyl Coenzyme A [cytoplasm] + 7.6322 prot_P48410 [cytoplasm] → Tricosanoyl Coenzyme A [peroxisome] | several | - | Abcd1 | -
HMR_3018_REV: HMR 3018 (reversible) | Tricosanoyl Coenzyme A [peroxisome] + 7.6322 prot_P48410 [cytoplasm] → Tricosanoyl Coenzyme A [cytoplasm] | several | - | Abcd1 | -
HMR_3021: HMR 3021 | 12Z,15Z,18Z,21Z-Tetracosatetraenoyl Coenzyme A [cytoplasm] + 0.0505302 prot_P48410 [cytoplasm] → 12Z,15Z,18Z,21Z-Tetracosatetraenoyl Coenzyme A [peroxisome] | several | - | Abcd1 | -
HMR_3021_REV: HMR 3021 (reversible) | 12Z,15Z,18Z,21Z-Tetracosatetraenoyl Coenzyme A [peroxisome] + 0.0505302 prot_P48410 [cytoplasm] → 12Z,15Z,18Z,21Z-Tetracosatetraenoyl Coenzyme A [cytoplasm] | several | - | Abcd1 | -
HMR_3106: HMR 3106 | Acetyl Coenzyme A [cytoplasm] → Acetyl Coenzyme A [peroxisome] | several | - | - | -
HMR_3106_REV: HMR 3106 (reversible) | Acetyl Coenzyme A [peroxisome] → Acetyl Coenzyme A [cytoplasm] | several | - | - | -
HMR_3867: HMR 3867 | Formaldehyde [cytoplasm] → Formaldehyde [peroxisome] | several | - | - | -
HMR_3867_REV: HMR 3867 (reversible) | Formaldehyde [peroxisome] → Formaldehyde [cytoplasm] | several | - | - | -
HMR_4790: HMR 4790 | L-Alanine [cytoplasm] → L-Alanine [peroxisome] | several | - | - | -
HMR_4790_REV: HMR 4790 (reversible) | L-Alanine [peroxisome] → L-Alanine [cytoplasm] | several | - | - | -
HMR_9179: HMR 9179 | D-Ornithine [cytoplasm] → D-Ornithine [peroxisome] | several | - | - | -
HMR_9179_REV: HMR 9179 (reversible) | D-Ornithine [peroxisome] → D-Ornithine [cytoplasm] | several | - | - | -
ORN_Dtx_REV: Transport of Ornithine, Peroxisomal (reversible) | H+ [peroxisome] + D-Ornithine [cytoplasm] → H+ [cytoplasm] + D-Ornithine [peroxisome] | several | - | - | -
ORN_Dtx: Transport of Ornithine, Peroxisomal | H+ [cytoplasm] + D-Ornithine [peroxisome] → H+ [peroxisome] + D-Ornithine [cytoplasm] | several | - | - | -
HMR_9680: HMR 9680 | Oxaloacetate [peroxisome] → Oxaloacetate [cytoplasm] | several | - | - | -
HMR_9680_REV: HMR 9680 (reversible) | Oxaloacetate [cytoplasm] → Oxaloacetate [peroxisome] | several | - | - | -
HPYRtp: Hydroxypyruate transport, peroxisomal | 3-Hydroxypyruvate [cytoplasm] → 3-Hydroxypyruvate [peroxisome] | several | - | - | -
HPYRtp_REV: Hydroxypyruate transport, peroxisomal (reversible) | 3-Hydroxypyruvate [peroxisome] → 3-Hydroxypyruvate [cytoplasm] | several | - | - | -
HXAt2: Transport of Hexanoate (N-C6:0), Peroxisome | Hexanoate (N-C6:0) [peroxisome] → Hexanoate (N-C6:0) [cytoplasm] | several | - | - | -
HXAt2_REV: Transport of Hexanoate (N-C6:0), Peroxisome (reversible) | Hexanoate (N-C6:0) [cytoplasm] → Hexanoate (N-C6:0) [peroxisome] | several | - | - | -
IPDPtx: Isopentenyl diphosphate transport (peroxisome) | Isopentenyl Diphosphate [peroxisome] → Isopentenyl Diphosphate [cytoplasm] | several | - | - | -
IPDPtx_REV: Isopentenyl diphosphate transport (peroxisome) (reversible) | Isopentenyl Diphosphate [cytoplasm] → Isopentenyl Diphosphate [peroxisome] | several | - | - | -
LACLt: Lactate transport | (S)-Lactate [peroxisome] → (S)-Lactate [cytoplasm] | several | - | - | -
r2516_REV: Major Facilitator(MFS) TCDB:2.A.1.13.1 (reversible) | H+ [cytoplasm] + (S)-Lactate [cytoplasm] + 7.94266 prot_P53986 [cytoplasm] → H+ [peroxisome] + (S)-Lactate [peroxisome] | several | - | Slc16a1 | -
r2516: Major Facilitator(MFS) TCDB:2.A.1.13.1 | H+ [peroxisome] + (S)-Lactate [peroxisome] + 7.94266 prot_P53986 [cytoplasm] → H+ [cytoplasm] + (S)-Lactate [cytoplasm] | several | - | Slc16a1 | -
LGNCCOAtcx_1: Transport of Lignocericyl Coenzyme A from Cytosol to Peroxisome. | ATP [cytoplasm] + H2O [cytoplasm] + 0.0505302 prot_P48410 [cytoplasm] + 0.0159321 prot_Q3UYE0 [cytoplasm] + Tetracosanoyl Coenzyme A [cytoplasm] → ADP [cytoplasm] + H+ [cytoplasm] + Orthophosphate [cytoplasm] + Tetracosanoyl Coenzyme A [peroxisome] | several | - | Abcd1 and Abcd2 | -
TTCCOAtx_REV: Fatty acid intracellular transport (reversible) | Tetracosanoyl Coenzyme A [peroxisome] → Tetracosanoyl Coenzyme A [cytoplasm] | several | - | - | -
TTCCOAtx: Fatty acid intracellular transport | Tetracosanoyl Coenzyme A [cytoplasm] → Tetracosanoyl Coenzyme A [peroxisome] | several | - | - | -
LPIPECOLtx: Transport of L-Pipecolic Acid by Sodium Symport, Intracellular | L-Pipecolic Acid [cytoplasm] + Sodium [cytoplasm] → L-Pipecolic Acid [peroxisome] + Sodium [peroxisome] | several | - | - | -
LPIPECOLtx_REV: Transport of L-Pipecolic Acid by Sodium Symport, Intracellular (reversible) | L-Pipecolic Acid [peroxisome] + Sodium [peroxisome] → L-Pipecolic Acid [cytoplasm] + Sodium [cytoplasm] | several | - | - | -
MAL_Ltx: Transport reaction for malate | (S)-Malate [peroxisome] → (S)-Malate [cytoplasm] | several | - | - | -
MAL_Ltx_REV: Transport reaction for malate (reversible) | (S)-Malate [cytoplasm] → (S)-Malate [peroxisome] | several | - | - | -
NRVNCCOAtx: Fatty acid intracellular transport | Cis-15-Tetracosenoyl Coenzyme A [cytoplasm] → Cis-15-Tetracosenoyl Coenzyme A [peroxisome] | several | - | - | -
NRVNCCOAtx_REV: Fatty acid intracellular transport (reversible) | Cis-15-Tetracosenoyl Coenzyme A [peroxisome] → Cis-15-Tetracosenoyl Coenzyme A [cytoplasm] | several | - | - | -
NRVNCCOAtxc: Transport of nervonylcoa into peroxisomes | ATP [cytoplasm] + H2O [cytoplasm] + Cis-15-Tetracosenoyl Coenzyme A [cytoplasm] + 0.0505302 prot_P48410 [cytoplasm] + 0.0159321 prot_Q3UYE0 [cytoplasm] → ADP [cytoplasm] + H+ [cytoplasm] + Cis-15-Tetracosenoyl Coenzyme A [peroxisome] + Orthophosphate [cytoplasm] | several | - | Abcd1 and Abcd2 | -
O2Stx: Superoxide anion transport via diffusion (peroxisome) | Superoxide [cytoplasm] → Superoxide [peroxisome] | several | - | - | -
O2Stx_REV: Superoxide anion transport via diffusion (peroxisome) (reversible) | Superoxide [peroxisome] → Superoxide [cytoplasm] | several | - | - | -
OCCOAtx: Fatty acid intracellular transport | Octanoyl Coenzyme A (N-C8:0 Coenzyme A) [cytoplasm] → Octanoyl Coenzyme A (N-C8:0 Coenzyme A) [peroxisome] | several | - | - | -
OCCOAtx_REV: Fatty acid intracellular transport (reversible) | Octanoyl Coenzyme A (N-C8:0 Coenzyme A) [peroxisome] → Octanoyl Coenzyme A (N-C8:0 Coenzyme A) [cytoplasm] | several | - | - | -
ODECOAtx: Fatty acid intracellular transport | Octadecenoyl Coenzyme A (N-C18:1 Coenzyme A) [cytoplasm] → Octadecenoyl Coenzyme A (N-C18:1 Coenzyme A) [peroxisome] | several | - | - | -
ODECOAtx_REV: Fatty acid intracellular transport (reversible) | Octadecenoyl Coenzyme A (N-C18:1 Coenzyme A) [peroxisome] → Octadecenoyl Coenzyme A (N-C18:1 Coenzyme A) [cytoplasm] | several | - | - | -
PRISTANALtx: Pristanal peroxisomal transport | Pristanal [peroxisome] → Pristanal [cytoplasm] | several | - | - | -
PRISTANALtx_REV: Pristanal peroxisomal transport (reversible) | Pristanal [cytoplasm] → Pristanal [peroxisome] | several | - | - | -
PRISTCOAtcx: Transport of pristanoylcoa from cytosol to peroxisomes. | ATP [cytoplasm] + H2O [cytoplasm] + Pristanoyl Coenzyme A [cytoplasm] + 77.9089 prot_P55096 [cytoplasm] → ADP [cytoplasm] + H+ [cytoplasm] + Orthophosphate [cytoplasm] + Pristanoyl Coenzyme A [peroxisome] | several | - | Abcd3 | -
PRISTCOAtx: Pristcoa peroxisomal transport | Pristanoyl Coenzyme A [peroxisome] → Pristanoyl Coenzyme A [cytoplasm] | several | - | - | -
PRISTCOAtx_REV: Pristcoa peroxisomal transport (reversible) | Pristanoyl Coenzyme A [cytoplasm] → Pristanoyl Coenzyme A [peroxisome] | several | - | - | -
PRISTtx: Prist peroxisomal transport | Pristanic Acid [peroxisome] → Pristanic Acid [cytoplasm] | several | - | - | -
PRISTtx_REV: Prist peroxisomal transport (reversible) | Pristanic Acid [cytoplasm] → Pristanic Acid [peroxisome] | several | - | - | -
SCP21cx: Transport of phytanoylcoa from cytosol to peroxisomes. | ATP [cytoplasm] + H2O [cytoplasm] + Phytanoyl Coenzyme A [cytoplasm] + 82.6707 prot_P55096 [cytoplasm] → ADP [cytoplasm] + H+ [cytoplasm] + Phytanoyl Coenzyme A [peroxisome] + Orthophosphate [cytoplasm] | several | - | Abcd3 | -
SCP21x_REV: Sterol carrier protein 2 (reversible) | Phytanoyl Coenzyme A [peroxisome] + 1.10972 prot_P32020 [cytoplasm] → Phytanoyl Coenzyme A [cytoplasm] | several | - | Scp2 | -
SCP21x: Sterol carrier protein 2 | Phytanoyl Coenzyme A [cytoplasm] + 1.10972 prot_P32020 [cytoplasm] → Phytanoyl Coenzyme A [peroxisome] | several | - | Scp2 | -
SCP22x: Sterol carrier protein 2 | 4,8 Dimethylnonanoyl Coenzyme A [cytoplasm] + 1.10972 prot_P32020 [cytoplasm] → 4,8 Dimethylnonanoyl Coenzyme A [peroxisome] | several | - | Scp2 | -
SCP22x_REV: Sterol carrier protein 2 (reversible) | 4,8 Dimethylnonanoyl Coenzyme A [peroxisome] + 1.10972 prot_P32020 [cytoplasm] → 4,8 Dimethylnonanoyl Coenzyme A [cytoplasm] | several | - | Scp2 | -
SERtp: L-serine transport, peroxisomal | L-Serine [cytoplasm] → L-Serine [peroxisome] | several | - | - | -
SERtp_REV: L-serine transport, peroxisomal (reversible) | L-Serine [peroxisome] → L-Serine [cytoplasm] | several | - | - | -
STCOATxc: Transport of Stearoyl-CoA from cytosol to peroxisomes | ATP [cytoplasm] + H2O [cytoplasm] + 0.0505302 prot_P48410 [cytoplasm] + Stearoyl Coenzyme A (N-C18:0 Coenzyme A) [cytoplasm] → ADP [cytoplasm] + H+ [cytoplasm] + Orthophosphate [cytoplasm] + Stearoyl Coenzyme A (N-C18:0 Coenzyme A) [peroxisome] | several | - | Abcd1 | -
STCOAtx_REV: Fatty acid intracellular transport (reversible) | Stearoyl Coenzyme A (N-C18:0 Coenzyme A) [peroxisome] → Stearoyl Coenzyme A (N-C18:0 Coenzyme A) [cytoplasm] | several | - | - | -
STCOAtx: Fatty acid intracellular transport | Stearoyl Coenzyme A (N-C18:0 Coenzyme A) [cytoplasm] → Stearoyl Coenzyme A (N-C18:0 Coenzyme A) [peroxisome] | several | - | - | -
SUCCtp: Succinate transporter, peroxisome | Succinate [cytoplasm] → Succinate [peroxisome] | several | - | - | -
SUCCtp_REV: Succinate transporter, peroxisome (reversible) | Succinate [peroxisome] → Succinate [cytoplasm] | several | - | - | -
TCHOLAtx: Bile acid intracellular transport | Taurocholic acid [peroxisome] → Taurocholic acid [cytoplasm] | several | - | - | -
TCHOLAtx_REV: Bile acid intracellular transport (reversible) | Taurocholic acid [cytoplasm] → Taurocholic acid [peroxisome] | several | - | - | -
TDCHOLAtx: Bile acid intracellular transport | Taurochenodeoxycholate [peroxisome] → Taurochenodeoxycholate [cytoplasm] | several | - | - | -
TDCHOLAtx_REV: Bile acid intracellular transport (reversible) | Taurochenodeoxycholate [cytoplasm] → Taurochenodeoxycholate [peroxisome] | several | - | - | -
TETHEX3COAtx: Fatty acid intracellular transport | Tetracosa-6,9,12,15,18,21-All-Cis-Hexaenoyl Coenzyme A [cytoplasm] → Tetracosa-6,9,12,15,18,21-All-Cis-Hexaenoyl Coenzyme A [peroxisome] | several | - | - | -
TETHEX3COAtx_REV: Fatty acid intracellular transport (reversible) | Tetracosa-6,9,12,15,18,21-All-Cis-Hexaenoyl Coenzyme A [peroxisome] → Tetracosa-6,9,12,15,18,21-All-Cis-Hexaenoyl Coenzyme A [cytoplasm] | several | - | - | -
TETPENT3COAtx: Fatty acid intracellular transport | (9Z,12Z,15Z,18Z,21Z)-Tetracosapentaenoyl Coenzyme A [cytoplasm] → (9Z,12Z,15Z,18Z,21Z)-Tetracosapentaenoyl Coenzyme A [peroxisome] | several | - | - | -
TETPENT3COAtx_REV: Fatty acid intracellular transport (reversible) | (9Z,12Z,15Z,18Z,21Z)-Tetracosapentaenoyl Coenzyme A [peroxisome] → (9Z,12Z,15Z,18Z,21Z)-Tetracosapentaenoyl Coenzyme A [cytoplasm] | several | - | - | -
TETPENT6COAtx: Fatty acid intracellular transport | Tetracosa-6,9,12,15,18-All-Cis-Pentaenoyl Coenzyme A [cytoplasm] → Tetracosa-6,9,12,15,18-All-Cis-Pentaenoyl Coenzyme A [peroxisome] | several | - | - | -
TETPENT6COAtx_REV: Fatty acid intracellular transport (reversible) | Tetracosa-6,9,12,15,18-All-Cis-Pentaenoyl Coenzyme A [peroxisome] → Tetracosa-6,9,12,15,18-All-Cis-Pentaenoyl Coenzyme A [cytoplasm] | several | - | - | -
TETTET6COAtx: Fatty acid intracellular transport | (9Z,12Z,15Z,18Z)-Tetracosatetraenoyl Coenzyme A [cytoplasm] → (9Z,12Z,15Z,18Z)-Tetracosatetraenoyl Coenzyme A [peroxisome] | several | - | - | -
TETTET6COAtx_REV: Fatty acid intracellular transport (reversible) | (9Z,12Z,15Z,18Z)-Tetracosatetraenoyl Coenzyme A [peroxisome] → (9Z,12Z,15Z,18Z)-Tetracosatetraenoyl Coenzyme A [cytoplasm] | several | - | - | -
THP2Ctp: 2,3,4,5-Tetrahydropyridine-2-carboxylate transport, peroxisomal | 1-Piperideine-6-Carboxylate [cytoplasm] → 1-Piperideine-6-Carboxylate [peroxisome] | several | - | - | -
THP2Ctp_REV: 2,3,4,5-Tetrahydropyridine-2-carboxylate transport, peroxisomal (reversible) | 1-Piperideine-6-Carboxylate [peroxisome] → 1-Piperideine-6-Carboxylate [cytoplasm] | several | - | - | -
TMNDNCCOAtx: Fatty acid intracellular transport | Eicosa-5,8,11,14,17-All-Cis-Pentaenoyl Coenzyme A [cytoplasm] → Eicosa-5,8,11,14,17-All-Cis-Pentaenoyl Coenzyme A [peroxisome] | several | - | - | -
TMNDNCCOAtx_REV: Fatty acid intracellular transport (reversible) | Eicosa-5,8,11,14,17-All-Cis-Pentaenoyl Coenzyme A [peroxisome] → Eicosa-5,8,11,14,17-All-Cis-Pentaenoyl Coenzyme A [cytoplasm] | several | - | - | -
r0954: MCT 1 Transport reaction | (R)-Mevalonate [cytoplasm] + 1.52819 prot_P53986 [cytoplasm] → (R)-Mevalonate [peroxisome] | several | - | Slc16a1 | -
r0954_REV: MCT 1 Transport reaction (reversible) | (R)-Mevalonate [peroxisome] + 1.52819 prot_P53986 [cytoplasm] → (R)-Mevalonate [cytoplasm] | several | - | Slc16a1 | -
r0990: Postulated transport reaction | Choloyl Coenzyme A [peroxisome] → Choloyl Coenzyme A [cytoplasm] | several | - | - | -
r0990_REV: Postulated transport reaction (reversible) | Choloyl Coenzyme A [cytoplasm] → Choloyl Coenzyme A [peroxisome] | several | - | - | -
r2501: ATP-binding Cassette (ABC) TCDB:3.A.1.203.3 | ATP [cytoplasm] + Choloyl Coenzyme A [cytoplasm] + H2O [cytoplasm] + 0.0505302 prot_P48410 [cytoplasm] → ADP [cytoplasm] + Choloyl Coenzyme A [peroxisome] + H+ [cytoplasm] + Orthophosphate [cytoplasm] | several | - | Abcd1 | -
r1019: Postulated transport reaction | Chenodeoxycholoyl Coenzyme A [peroxisome] → Chenodeoxycholoyl Coenzyme A [cytoplasm] | several | - | - | -
r1019_REV: Postulated transport reaction (reversible) | Chenodeoxycholoyl Coenzyme A [cytoplasm] → Chenodeoxycholoyl Coenzyme A [peroxisome] | several | - | - | -
r1292: Postulated transport reaction | Propanoyl Coenzyme A [cytoplasm] → Propanoyl Coenzyme A [peroxisome] | several | - | - | -
r1292_REV: Postulated transport reaction (reversible) | Propanoyl Coenzyme A [peroxisome] → Propanoyl Coenzyme A [cytoplasm] | several | - | - | -
r2499: ATP-binding Cassette (ABC) TCDB:3.A.1.203.3 | ATP [cytoplasm] + H2O [cytoplasm] + Propanoyl Coenzyme A [cytoplasm] + 0.0505302 prot_P48410 [cytoplasm] → ADP [cytoplasm] + H+ [cytoplasm] + Orthophosphate [cytoplasm] + Propanoyl Coenzyme A [peroxisome] | several | - | Abcd1 | -
r1428: Free diffusion | Dihydroxyacetone Phosphate [cytoplasm] → Dihydroxyacetone Phosphate [peroxisome] | several | - | - | -
r1428_REV: Free diffusion (reversible) | Dihydroxyacetone Phosphate [peroxisome] → Dihydroxyacetone Phosphate [cytoplasm] | several | - | - | -